Formation and hydrolysis of cholesterol esters in an organism or community that the file does not name
Subsystem of Genome-scale metabolic model for hepatocytes, iHepatocytes2322 (RyanYip-Kat/scCompass), a genome-scale metabolic model of an organism or community that the file does not name. It holds 179 reactions.

- cholesterol-ester pool → 0.0001 cholesterol-ester-10,13,16,19-docosa + 0.0001 cholesterol-ester-10,13,16-docosa + 0.0001 cholesterol-ester-10-hepta + 0.0001 cholesterol-ester-11,14,17-eico + 0.0001 cholesterol-ester-11,14-eicosa + 0.0001 cholesterol-ester-11-docose + 0.0001 cholesterol-ester-11-eico + 0.0001 cholesterol-ester-12,15,18,21-tetracosa + 0.0001 cholesterol-ester-13,16,19-doco + 0.0001 cholesterol-ester-13,16-docosa + 0.0001 cholesterol-ester-13-docose + 0.0001 cholesterol-ester-13-eicose + 0.0001 cholesterol-ester-13-octade + 0.0001 cholesterol-ester-15-tetra + 0.0041 cholesterol-ester-4,7,10,13,16,19-doco + 0.0001 cholesterol-ester-4,7,10,13,16-docosa + 0.0071 cholesterol-ester-5,8,11,14,17-eico + 0.0001 cholesterol-ester-5,8,11-eico + 0.0001 cholesterol-ester-5-tetra + 0.0001 cholesterol-ester-6,9,12,15,18,21-tetra + 0.0001 cholesterol-ester-6,9,12,15,18-tetraco + 0.0001 cholesterol-ester-6,9,12,15-octa + 0.0001 cholesterol-ester-6,9-octa + 0.0001 cholesterol-ester-7,10,13,16,19-docosa + 0.0001 cholesterol-ester-7,10,13,16-docosa + 0.0406 cholesterol-ester-7-hexa + 0.0001 cholesterol-ester-7-octade + 0.0001 cholesterol-ester-7-tetrade + 0.0001 cholesterol-ester-8,11,14,17-eico + 0.0001 cholesterol-ester-8,11-eico + 0.0001 cholesterol-ester-9,12,15,18,21-tetra + 0.0001 cholesterol-ester-9,12,15,18-tetraco + 0.0001 cholesterol-ester-9-eicose + 0.0001 cholesterol-ester-9-heptade + 0.0001 cholesterol-ester-9-octa + 0.0001 cholesterol-ester-9-tetrade + 0.0518 cholesterol-ester-arach + 0.0001 cholesterol-ester-cis-vac + 0.005 cholesterol-ester-dihomo-gamma + 0.0001 cholesterol-ester-docosa + 0.0001 cholesterol-ester-eico + 0.0001 cholesterol-ester-gamma-lin + 0.0001 cholesterol-ester-heneico + 0.0001 cholesterol-ester-hepta + 0.0001 cholesterol-ester-hexacosa + 0.0001 cholesterol-ester-hexecose + 0.0001 cholesterol-ester-laur + 0.5254 cholesterol-ester-lin + 0.0061 cholesterol-ester-linolen + 0.0081 cholesterol-ester-myrist + 0.0001 cholesterol-ester-nanode + 0.1958 cholesterol-ester-ol + 0.138 cholesterol-ester-palm + 0.0001 cholesterol-ester-palmn + 0.0001 cholesterol-ester-penta + 0.0132 cholesterol-ester-stea + 0.0001 cholesterol-ester-tetraco + 0.0001 cholesterol-ester-trico + 0.0001 cholesterol-ester-tridec in the compartment l. HMR_3537, no gene assigned.
- cholesterol-ester-10,13,16,19-docosa + H2O → 10,13,16,19-docosatetraenoic acid + cholesterol in the compartment l. HMR_3584 (EC 3.1.1.13), no gene assigned.
- cholesterol-ester-10,13,16-docosa + H2O → 10,13,16-docosatriynoic acid + cholesterol in the compartment l. HMR_3596 (EC 3.1.1.13), no gene assigned.
- cholesterol-ester-10-hepta + H2O → (10Z)-heptadecenoic acid + cholesterol in the compartment l. HMR_3549 (EC 3.1.1.13), no gene assigned.
- cholesterol-ester-11,14,17-eico + H2O → (11Z,14Z,17Z)-eicosatrienoic acid + cholesterol in the compartment l. HMR_3582 (EC 3.1.1.13), no gene assigned.
- cholesterol-ester-11,14-eicosa + H2O → (11Z,14Z)-eicosadienoic acid + cholesterol in the compartment l. HMR_3594 (EC 3.1.1.13), no gene assigned.
- cholesterol-ester-11-docose + H2O → cholesterol + cis-cetoleic acid in the compartment l. HMR_3568 (EC 3.1.1.13), no gene assigned.
- cholesterol-ester-11-eico + H2O → cholesterol + cis-gondoic acid in the compartment l. HMR_3561 (EC 3.1.1.13), no gene assigned.
- cholesterol-ester-12,15,18,21-tetracosa + H2O → 12,15,18,21-tetracosatetraenoic acid + cholesterol in the compartment l. HMR_3585 (EC 3.1.1.13), no gene assigned.
- cholesterol-ester-13,16,19-doco + H2O → 13,16,19-docosatrienoic acid + cholesterol in the compartment l. HMR_3583 (EC 3.1.1.13), no gene assigned.
- cholesterol-ester-13,16-docosa + H2O → (13Z,16Z)-docosadienoic acid + cholesterol in the compartment l. HMR_3595 (EC 3.1.1.13), no gene assigned.
- cholesterol-ester-13-docose + H2O → cholesterol + cis-erucic acid in the compartment l. HMR_3567 (EC 3.1.1.13), no gene assigned.
- cholesterol-ester-13-eicose + H2O → (13Z)-eicosenoic acid + cholesterol in the compartment l. HMR_3560 (EC 3.1.1.13), no gene assigned.
- cholesterol-ester-13-octade + H2O → (13Z)-octadecenoic acid + cholesterol in the compartment l. HMR_3553 (EC 3.1.1.13), no gene assigned.
- cholesterol-ester-15-tetra + H2O → cholesterol + nervonic acid in the compartment l. HMR_3571 (EC 3.1.1.13), no gene assigned.
- cholesterol-ester-4,7,10,13,16,19-doco + H2O → cholesterol + DHA in the compartment l. HMR_3581 (EC 3.1.1.13), no gene assigned.
- cholesterol-ester-4,7,10,13,16-docosa + H2O → (4Z,7Z,10Z,13Z,16Z)-DPA + cholesterol in the compartment l. HMR_3593 (EC 3.1.1.13), no gene assigned.
- cholesterol-ester-5,8,11,14,17-eico + H2O → cholesterol + EPA in the compartment l. HMR_3577 (EC 3.1.1.13), no gene assigned.
- cholesterol-ester-5,8,11-eico + H2O → cholesterol + mead acid in the compartment l. HMR_3564 (EC 3.1.1.13), no gene assigned.
- cholesterol-ester-5-tetra + H2O → cholesterol + physeteric acid in the compartment l. HMR_3543 (EC 3.1.1.13), no gene assigned.
- cholesterol-ester-6,9,12,15,18,21-tetra + H2O → (6Z,9Z,12Z,15Z,18Z,21Z)-THA + cholesterol in the compartment l. HMR_3580 (EC 3.1.1.13), no gene assigned.
- cholesterol-ester-6,9,12,15,18-tetraco + H2O → (6Z,9Z,12Z,15Z,18Z)-TPA + cholesterol in the compartment l. HMR_3592 (EC 3.1.1.13), no gene assigned.
- cholesterol-ester-6,9,12,15-octa + H2O → cholesterol + stearidonic acid in the compartment l. HMR_3575 (EC 3.1.1.13), no gene assigned.
- cholesterol-ester-6,9-octa + H2O → (6Z,9Z)-octadecadienoic acid + cholesterol in the compartment l. HMR_3557 (EC 3.1.1.13), no gene assigned.
- cholesterol-ester-7,10,13,16,19-docosa + H2O → cholesterol + DPA in the compartment l. HMR_3578 (EC 3.1.1.13), no gene assigned.
- cholesterol-ester-7,10,13,16-docosa + H2O → adrenic acid + cholesterol in the compartment l. HMR_3590 (EC 3.1.1.13), no gene assigned.
- cholesterol-ester-7-hexa + H2O → 7-palmitoleic acid + cholesterol in the compartment l. HMR_3546 (EC 3.1.1.13), no gene assigned.
- cholesterol-ester-7-octade + H2O → (7Z)-octadecenoic acid + cholesterol in the compartment l. HMR_3556 (EC 3.1.1.13), no gene assigned.
- cholesterol-ester-7-tetrade + H2O → (7Z)-tetradecenoic acid + cholesterol in the compartment l. HMR_3542 (EC 3.1.1.13), no gene assigned.
- cholesterol-ester-8,11,14,17-eico + H2O → cholesterol + omega-3-arachidonic acid in the compartment l. HMR_3576 (EC 3.1.1.13), no gene assigned.
- cholesterol-ester-8,11-eico + H2O → 8,11-eicosadienoic acid + cholesterol in the compartment l. HMR_3563 (EC 3.1.1.13), no gene assigned.
- cholesterol-ester-9,12,15,18,21-tetra + H2O → (9Z,12Z,15Z,18Z,21Z)-TPA + cholesterol in the compartment l. HMR_3579 (EC 3.1.1.13), no gene assigned.
- cholesterol-ester-9,12,15,18-tetraco + H2O → (9Z,12Z,15Z,18Z)-TTA + cholesterol in the compartment l. HMR_3591 (EC 3.1.1.13), no gene assigned.
- cholesterol-ester-9-eicose + H2O → 9-eicosenoic acid + cholesterol in the compartment l. HMR_3562 (EC 3.1.1.13), no gene assigned.
- cholesterol-ester-9-heptade + H2O → 9-heptadecylenic acid + cholesterol in the compartment l. HMR_3550 (EC 3.1.1.13), no gene assigned.
- cholesterol-ester-9-octa + H2O → cholesterol + elaidate in the compartment l. HMR_3555 (EC 3.1.1.13), no gene assigned.
- cholesterol-ester-9-tetrade + H2O → (9E)-tetradecenoic acid + cholesterol in the compartment l. HMR_3541 (EC 3.1.1.13), no gene assigned.
- cholesterol-ester-arach + H2O → arachidonate + cholesterol in the compartment l. HMR_3589 (EC 3.1.1.13), no gene assigned.
- cholesterol-ester-cis-vac + H2O → cholesterol + cis-vaccenic acid in the compartment l. HMR_3554 (EC 3.1.1.13), no gene assigned.
- cholesterol-ester-dihomo-gamma + H2O → cholesterol + dihomo-gamma-linolenate in the compartment l. HMR_3588 (EC 3.1.1.13), no gene assigned.
- cholesterol-ester-docosa + H2O → behenic acid + cholesterol in the compartment l. HMR_3566 (EC 3.1.1.13), no gene assigned.
- cholesterol-ester-eico + H2O → cholesterol + eicosanoate in the compartment l. HMR_3559 (EC 3.1.1.13), no gene assigned.
- cholesterol-ester-gamma-lin + H2O → cholesterol + gamma-linolenate in the compartment l. HMR_3587 (EC 3.1.1.13), no gene assigned.
- cholesterol-ester-heneico + H2O → cholesterol + henicosanoic acid in the compartment l. HMR_3565 (EC 3.1.1.13), no gene assigned.
- cholesterol-ester-hepta + H2O → cholesterol + margaric acid in the compartment l. HMR_3548 (EC 3.1.1.13), no gene assigned.
- cholesterol-ester-hexacosa + H2O → cerotic acid + cholesterol in the compartment l. HMR_3572 (EC 3.1.1.13), no gene assigned.
- cholesterol-ester-hexecose + H2O → cholesterol + ximenic acid in the compartment l. HMR_3573 (EC 3.1.1.13), no gene assigned.
- cholesterol-ester-laur + H2O → cholesterol + lauric acid in the compartment l. HMR_3538 (EC 3.1.1.13), no gene assigned.
- cholesterol-ester-lin + H2O → cholesterol + linoleate in the compartment l. HMR_3586 (EC 3.1.1.13), no gene assigned.
- cholesterol-ester-linolen + H2O → cholesterol + linolenate in the compartment l. HMR_3574 (EC 3.1.1.13), no gene assigned.
- cholesterol-ester-myrist + H2O → cholesterol + myristic acid in the compartment l. HMR_3540 (EC 3.1.1.13), no gene assigned.
- cholesterol-ester pool ⇌ 0.0001 cholesterol-ester-10,13,16,19-docosa + 0.0001 cholesterol-ester-10,13,16-docosa + 0.0001 cholesterol-ester-10-hepta + 0.0001 cholesterol-ester-11,14,17-eico + 0.0001 cholesterol-ester-11,14-eicosa + 0.0001 cholesterol-ester-11-docose + 0.0001 cholesterol-ester-11-eico + 0.0001 cholesterol-ester-12,15,18,21-tetracosa + 0.0001 cholesterol-ester-13,16,19-doco + 0.0001 cholesterol-ester-13,16-docosa + 0.0001 cholesterol-ester-13-docose + 0.0001 cholesterol-ester-13-eicose + 0.0001 cholesterol-ester-13-octade + 0.0001 cholesterol-ester-15-tetra + 0.0041 cholesterol-ester-4,7,10,13,16,19-doco + 0.0001 cholesterol-ester-4,7,10,13,16-docosa + 0.0071 cholesterol-ester-5,8,11,14,17-eico + 0.0001 cholesterol-ester-5,8,11-eico + 0.0001 cholesterol-ester-5-tetra + 0.0001 cholesterol-ester-6,9,12,15,18,21-tetra + 0.0001 cholesterol-ester-6,9,12,15,18-tetraco + 0.0001 cholesterol-ester-6,9,12,15-octa + 0.0001 cholesterol-ester-6,9-octa + 0.0001 cholesterol-ester-7,10,13,16,19-docosa + 0.0001 cholesterol-ester-7,10,13,16-docosa + 0.0406 cholesterol-ester-7-hexa + 0.0001 cholesterol-ester-7-octade + 0.0001 cholesterol-ester-7-tetrade + 0.0001 cholesterol-ester-8,11,14,17-eico + 0.0001 cholesterol-ester-8,11-eico + 0.0001 cholesterol-ester-9,12,15,18,21-tetra + 0.0001 cholesterol-ester-9,12,15,18-tetraco + 0.0001 cholesterol-ester-9-eicose + 0.0001 cholesterol-ester-9-heptade + 0.0001 cholesterol-ester-9-octa + 0.0001 cholesterol-ester-9-tetrade + 0.0518 cholesterol-ester-arach + 0.0001 cholesterol-ester-cis-vac + 0.005 cholesterol-ester-dihomo-gamma + 0.0001 cholesterol-ester-docosa + 0.0001 cholesterol-ester-eico + 0.0001 cholesterol-ester-gamma-lin + 0.0001 cholesterol-ester-heneico + 0.0001 cholesterol-ester-hepta + 0.0001 cholesterol-ester-hexacosa + 0.0001 cholesterol-ester-hexecose + 0.0001 cholesterol-ester-laur + 0.5254 cholesterol-ester-lin + 0.0061 cholesterol-ester-linolen + 0.0081 cholesterol-ester-myrist + 0.0001 cholesterol-ester-nanode + 0.1958 cholesterol-ester-ol + 0.138 cholesterol-ester-palm + 0.0001 cholesterol-ester-palmn + 0.0001 cholesterol-ester-penta + 0.0132 cholesterol-ester-stea + 0.0001 cholesterol-ester-tetraco + 0.0001 cholesterol-ester-trico + 0.0001 cholesterol-ester-tridec in the endoplasmic reticulum. HMR_3622, no gene assigned.
- cholesterol-ester-10,13,16,19-docosa + H2O → 10,13,16,19-docosatetraenoic acid + cholesterol in the endoplasmic reticulum. HMR_3730 (EC 3.1.1.13), no gene assigned.
- cholesterol + lauroyl-CoA → cholesterol-ester-laur + CoA in the endoplasmic reticulum. Acyl Coenzyme A:Cholesterol O-Acyltransferase (EC 2.3.1.26), no gene assigned.
- cholesterol-ester-laur + H2O → cholesterol + lauric acid in the endoplasmic reticulum. Steryl-Ester Acylhydrolase (EC 3.1.1.13), no gene assigned.
- cholesterol + tridecanoyl-CoA → cholesterol-ester-tridec + CoA in the endoplasmic reticulum. Acyl Coenzyme A:Cholesterol O-Acyltransferase (EC 2.3.1.26), no gene assigned.
- cholesterol-ester-tridec + H2O → cholesterol + tridecylic acid in the endoplasmic reticulum. Steryl-Ester Acylhydrolase (EC 3.1.1.13), no gene assigned.
- cholesterol + myristoyl-CoA → cholesterol-ester-myrist + CoA in the endoplasmic reticulum. Acyl Coenzyme A:Cholesterol O-Acyltransferase (EC 2.3.1.26), no gene assigned.
- cholesterol-ester-myrist + H2O → cholesterol + myristic acid in the endoplasmic reticulum. Steryl-Ester Acylhydrolase (EC 3.1.1.13), no gene assigned.
- (9E)-tetradecenoyl-CoA + cholesterol → cholesterol-ester-9-tetrade + CoA in the endoplasmic reticulum. Acyl Coenzyme A:Cholesterol O-Acyltransferase (EC 2.3.1.26), no gene assigned.
- cholesterol-ester-9-tetrade + H2O → (9E)-tetradecenoic acid + cholesterol in the endoplasmic reticulum. Steryl-Ester Acylhydrolase (EC 3.1.1.13), no gene assigned.
- (7Z)-tetradecenoyl-CoA + cholesterol → cholesterol-ester-7-tetrade + CoA in the endoplasmic reticulum. Acyl Coenzyme A:Cholesterol O-Acyltransferase (EC 2.3.1.26), no gene assigned.
- cholesterol-ester-7-tetrade + H2O → (7Z)-tetradecenoic acid + cholesterol in the endoplasmic reticulum. Steryl-Ester Acylhydrolase (EC 3.1.1.13), no gene assigned.
- 5-tetradecenoyl-CoA + cholesterol → cholesterol-ester-5-tetra + CoA in the endoplasmic reticulum. Acyl Coenzyme A:Cholesterol O-Acyltransferase (EC 2.3.1.26), no gene assigned.
- cholesterol-ester-5-tetra + H2O → cholesterol + physeteric acid in the endoplasmic reticulum. Steryl-Ester Acylhydrolase (EC 3.1.1.13), no gene assigned.
- cholesterol + pentadecanoyl-CoA → cholesterol-ester-penta + CoA in the endoplasmic reticulum. Acyl Coenzyme A:Cholesterol O-Acyltransferase (EC 2.3.1.26), no gene assigned.
- cholesterol-ester-penta + H2O → cholesterol + pentadecylic acid in the endoplasmic reticulum. Steryl-Ester Acylhydrolase (EC 3.1.1.13), no gene assigned.
- cholesterol + palmitoyl-CoA → cholesterol-ester-palm + CoA in the endoplasmic reticulum. HMR_3632 (EC 2.3.1.26), no gene assigned.
- cholesterol-ester-palm + H2O → cholesterol + palmitate in the endoplasmic reticulum. HMR_3691 (EC 3.1.1.13), no gene assigned.
- 7-hexadecenoyl-CoA + cholesterol → cholesterol-ester-7-hexa + CoA in the endoplasmic reticulum. Acyl Coenzyme A:Cholesterol O-Acyltransferase (EC 2.3.1.26), no gene assigned.
- cholesterol-ester-7-hexa + H2O → 7-palmitoleic acid + cholesterol in the endoplasmic reticulum. Steryl-Ester Acylhydrolase (EC 3.1.1.13), no gene assigned.
- cholesterol + palmitoleoyl-CoA → cholesterol-ester-palmn + CoA in the endoplasmic reticulum. HMR_3634 (EC 2.3.1.26), no gene assigned.
- cholesterol-ester-palmn + H2O → cholesterol + palmitolate in the endoplasmic reticulum. HMR_3693 (EC 3.1.1.13), no gene assigned.
- cholesterol + heptadecanoyl-CoA → cholesterol-ester-hepta + CoA in the endoplasmic reticulum. Acyl Coenzyme A:Cholesterol O-Acyltransferase (EC 2.3.1.26), no gene assigned.
- cholesterol-ester-hepta + H2O → cholesterol + margaric acid in the endoplasmic reticulum. Steryl-Ester Acylhydrolase (EC 3.1.1.13), no gene assigned.
- (10Z)-heptadecenoyl-CoA + cholesterol → cholesterol-ester-10-hepta + CoA in the endoplasmic reticulum. Acyl Coenzyme A:Cholesterol O-Acyltransferase (EC 2.3.1.26), no gene assigned.
- cholesterol-ester-10-hepta + H2O → (10Z)-heptadecenoic acid + cholesterol in the endoplasmic reticulum. Steryl-Ester Acylhydrolase (EC 3.1.1.13), no gene assigned.
- 9-heptadecenoyl-CoA + cholesterol → cholesterol-ester-9-heptade + CoA in the endoplasmic reticulum. Acyl Coenzyme A:Cholesterol O-Acyltransferase (EC 2.3.1.26), no gene assigned.
- cholesterol-ester-9-heptade + H2O → 9-heptadecylenic acid + cholesterol in the endoplasmic reticulum. Steryl-Ester Acylhydrolase (EC 3.1.1.13), no gene assigned.
- cholesterol + stearoyl-CoA → cholesterol-ester-stea + CoA in the endoplasmic reticulum. HMR_3638 (EC 2.3.1.26), no gene assigned.
- cholesterol-ester-stea + H2O → cholesterol + stearate in the endoplasmic reticulum. HMR_3697 (EC 3.1.1.13), no gene assigned.
- (13Z)-octadecenoyl-CoA + cholesterol → cholesterol-ester-13-octade + CoA in the endoplasmic reticulum. Acyl Coenzyme A:Cholesterol O-Acyltransferase (EC 2.3.1.26), no gene assigned.
- cholesterol-ester-13-octade + H2O → (13Z)-octadecenoic acid + cholesterol in the endoplasmic reticulum. Steryl-Ester Acylhydrolase (EC 3.1.1.13), no gene assigned.
- cholesterol + cis-vaccenoyl-CoA → cholesterol-ester-cis-vac + CoA in the endoplasmic reticulum. Acyl Coenzyme A:Cholesterol O-Acyltransferase (EC 2.3.1.26), no gene assigned.
- cholesterol-ester-cis-vac + H2O → cholesterol + cis-vaccenic acid in the endoplasmic reticulum. Steryl-Ester Acylhydrolase (EC 3.1.1.13), no gene assigned.
- cholesterol + oleoyl-CoA → cholesterol-ester-ol + CoA in the endoplasmic reticulum. HMR_3641 (EC 2.3.1.26), no gene assigned.
- cholesterol-ester-ol + H2O → cholesterol + oleate in the endoplasmic reticulum. HMR_3700 (EC 3.1.1.13), no gene assigned.
- (9E)-octadecenoyl-CoA + cholesterol → cholesterol-ester-9-octa + CoA in the endoplasmic reticulum. Acyl Coenzyme A:Cholesterol O-Acyltransferase (EC 2.3.1.26), no gene assigned.
- cholesterol-ester-9-octa + H2O → cholesterol + elaidate in the endoplasmic reticulum. Steryl-Ester Acylhydrolase (EC 3.1.1.13), no gene assigned.
- (7Z)-octadecenoyl-CoA + cholesterol → cholesterol-ester-7-octade + CoA in the endoplasmic reticulum. HMR_3643 (EC 2.3.1.26), no gene assigned.
- cholesterol-ester-7-octade + H2O → (7Z)-octadecenoic acid + cholesterol in the endoplasmic reticulum. HMR_3702 (EC 3.1.1.13), no gene assigned.
- (6Z,9Z)-octadecadienoyl-CoA + cholesterol → cholesterol-ester-6,9-octa + CoA in the endoplasmic reticulum. Acyl Coenzyme A:Cholesterol O-Acyltransferase (EC 2.3.1.26), no gene assigned.
- cholesterol-ester-6,9-octa + H2O → (6Z,9Z)-octadecadienoic acid + cholesterol in the endoplasmic reticulum. Steryl-Ester Acylhydrolase (EC 3.1.1.13), no gene assigned.
- cholesterol + nonadecanoyl-CoA → cholesterol-ester-nanode + CoA in the endoplasmic reticulum. Acyl Coenzyme A:Cholesterol O-Acyltransferase (EC 2.3.1.26), no gene assigned.
- cholesterol-ester-nanode + H2O → cholesterol + nonadecylic acid in the endoplasmic reticulum. Steryl-Ester Acylhydrolase (EC 3.1.1.13), no gene assigned.
- cholesterol + eicosanoyl-CoA → cholesterol-ester-eico + CoA in the endoplasmic reticulum. Acyl Coenzyme A:Cholesterol O-Acyltransferase (EC 2.3.1.26), no gene assigned.
- cholesterol-ester-eico + H2O → cholesterol + eicosanoate in the endoplasmic reticulum. Steryl-Ester Acylhydrolase (EC 3.1.1.13), no gene assigned.
- (13Z)-eicosenoyl-CoA + cholesterol → cholesterol-ester-13-eicose + CoA in the endoplasmic reticulum. Acyl Coenzyme A:Cholesterol O-Acyltransferase (EC 2.3.1.26), no gene assigned.
- cholesterol-ester-13-eicose + H2O → (13Z)-eicosenoic acid + cholesterol in the endoplasmic reticulum. Steryl-Ester Acylhydrolase (EC 3.1.1.13), no gene assigned.
- (11Z)-eicosenoyl-CoA + cholesterol → cholesterol-ester-11-eico + CoA in the endoplasmic reticulum. Acyl Coenzyme A:Cholesterol O-Acyltransferase (EC 2.3.1.26), no gene assigned.
- cholesterol-ester-11-eico + H2O → cholesterol + cis-gondoic acid in the endoplasmic reticulum. Steryl-Ester Acylhydrolase (EC 3.1.1.13), no gene assigned.
- 9-eicosenoyl-CoA + cholesterol → cholesterol-ester-9-eicose + CoA in the endoplasmic reticulum. Acyl Coenzyme A:Cholesterol O-Acyltransferase (EC 2.3.1.26), no gene assigned.
- cholesterol-ester-9-eicose + H2O → 9-eicosenoic acid + cholesterol in the endoplasmic reticulum. Steryl-Ester Acylhydrolase (EC 3.1.1.13), no gene assigned.
- (8Z,11Z)-eicosadienoyl-CoA + cholesterol → cholesterol-ester-8,11-eico + CoA in the endoplasmic reticulum. Acyl Coenzyme A:Cholesterol O-Acyltransferase (EC 2.3.1.26), no gene assigned.
- cholesterol-ester-8,11-eico + H2O → 8,11-eicosadienoic acid + cholesterol in the endoplasmic reticulum. Steryl-Ester Acylhydrolase (EC 3.1.1.13), no gene assigned.
- (5Z,8Z,11Z)-eicosatrienoyl-CoA + cholesterol → cholesterol-ester-5,8,11-eico + CoA in the endoplasmic reticulum. Acyl Coenzyme A:Cholesterol O-Acyltransferase (EC 2.3.1.26), no gene assigned.
- cholesterol-ester-5,8,11-eico + H2O → cholesterol + mead acid in the endoplasmic reticulum. Steryl-Ester Acylhydrolase (EC 3.1.1.13), no gene assigned.
- cholesterol + heneicosanoyl-CoA → cholesterol-ester-heneico + CoA in the endoplasmic reticulum. Acyl Coenzyme A:Cholesterol O-Acyltransferase (EC 2.3.1.26), no gene assigned.
- cholesterol-ester-heneico + H2O → cholesterol + henicosanoic acid in the endoplasmic reticulum. Steryl-Ester Acylhydrolase (EC 3.1.1.13), no gene assigned.
- cholesterol + docosanoyl-CoA → cholesterol-ester-docosa + CoA in the endoplasmic reticulum. Acyl Coenzyme A:Cholesterol O-Acyltransferase (EC 2.3.1.26), no gene assigned.
- cholesterol-ester-docosa + H2O → behenic acid + cholesterol in the endoplasmic reticulum. Steryl-Ester Acylhydrolase (EC 3.1.1.13), no gene assigned.
- (13Z)-docosenoyl-CoA + cholesterol → cholesterol-ester-13-docose + CoA in the endoplasmic reticulum. Acyl Coenzyme A:Cholesterol O-Acyltransferase (EC 2.3.1.26), no gene assigned.
- cholesterol-ester-13-docose + H2O → cholesterol + cis-erucic acid in the endoplasmic reticulum. Steryl-Ester Acylhydrolase (EC 3.1.1.13), no gene assigned.
- (11Z)-docosenoyl-CoA + cholesterol → cholesterol-ester-11-docose + CoA in the endoplasmic reticulum. Acyl Coenzyme A:Cholesterol O-Acyltransferase (EC 2.3.1.26), no gene assigned.
- cholesterol-ester-11-docose + H2O → cholesterol + cis-cetoleic acid in the endoplasmic reticulum. Steryl-Ester Acylhydrolase (EC 3.1.1.13), no gene assigned.
- cholesterol + tricosanoyl-CoA → cholesterol-ester-trico + CoA in the endoplasmic reticulum. Acyl Coenzyme A:Cholesterol O-Acyltransferase (EC 2.3.1.26), no gene assigned.
- cholesterol-ester-trico + H2O → cholesterol + tricosanoic acid in the endoplasmic reticulum. Steryl-Ester Acylhydrolase (EC 3.1.1.13), no gene assigned.
- cholesterol + tetracosanoyl-CoA → cholesterol-ester-tetraco + CoA in the endoplasmic reticulum. Acyl Coenzyme A:Cholesterol O-Acyltransferase (EC 2.3.1.26), no gene assigned.
- cholesterol-ester-tetraco + H2O → cholesterol + lignocerate in the endoplasmic reticulum. Steryl-Ester Acylhydrolase (EC 3.1.1.13), no gene assigned.
- (15Z)-tetracosenoyl-CoA + cholesterol → cholesterol-ester-15-tetra + CoA in the endoplasmic reticulum. Acyl Coenzyme A:Cholesterol O-Acyltransferase (EC 2.3.1.26), no gene assigned.
- cholesterol-ester-15-tetra + H2O → cholesterol + nervonic acid in the endoplasmic reticulum. Steryl-Ester Acylhydrolase (EC 3.1.1.13), no gene assigned.
- cholesterol + hexacosanoyl-CoA → cholesterol-ester-hexacosa + CoA in the endoplasmic reticulum. Acyl Coenzyme A:Cholesterol O-Acyltransferase (EC 2.3.1.26), no gene assigned.
- cholesterol-ester-hexacosa + H2O → cerotic acid + cholesterol in the endoplasmic reticulum. Steryl-Ester Acylhydrolase (EC 3.1.1.13), no gene assigned.
- cholesterol + hexacosenoyl-CoA → cholesterol-ester-hexecose + CoA in the endoplasmic reticulum. Acyl Coenzyme A:Cholesterol O-Acyltransferase (EC 2.3.1.26), no gene assigned.
- cholesterol-ester-hexecose + H2O → cholesterol + ximenic acid in the endoplasmic reticulum. Steryl-Ester Acylhydrolase (EC 3.1.1.13), no gene assigned.
- cholesterol + linolenoyl-CoA → cholesterol-ester-linolen + CoA in the endoplasmic reticulum. HMR_3661 (EC 2.3.1.26), no gene assigned.
- cholesterol-ester-linolen + H2O → cholesterol + linolenate in the endoplasmic reticulum. HMR_3720 (EC 3.1.1.13), no gene assigned.
- (6Z,9Z,12Z,15Z)-octadecatetraenoyl-CoA + cholesterol → cholesterol-ester-6,9,12,15-octa + CoA in the endoplasmic reticulum. Acyl Coenzyme A:Cholesterol O-Acyltransferase (EC 2.3.1.26), no gene assigned.
- cholesterol-ester-6,9,12,15-octa + H2O → cholesterol + stearidonic acid in the endoplasmic reticulum. Steryl-Ester Acylhydrolase (EC 3.1.1.13), no gene assigned.
- (8Z,11Z,14Z,17Z)-eicosatetraenoyl-CoA + cholesterol → cholesterol-ester-8,11,14,17-eico + CoA in the endoplasmic reticulum. Acyl Coenzyme A:Cholesterol O-Acyltransferase (EC 2.3.1.26), no gene assigned.
- cholesterol-ester-8,11,14,17-eico + H2O → cholesterol + omega-3-arachidonic acid in the endoplasmic reticulum. Steryl-Ester Acylhydrolase (EC 3.1.1.13), no gene assigned.
- (5Z,8Z,11Z,14Z,17Z)-eicosapentaenoyl-CoA + cholesterol → cholesterol-ester-5,8,11,14,17-eico + CoA in the endoplasmic reticulum. Acyl Coenzyme A:Cholesterol O-Acyltransferase (EC 2.3.1.26), no gene assigned.
- cholesterol-ester-5,8,11,14,17-eico + H2O → cholesterol + EPA in the endoplasmic reticulum. Steryl-Ester Acylhydrolase (EC 3.1.1.13), no gene assigned.
- (7Z,10Z,13Z,16Z,19Z)-docosapentaenoyl-CoA + cholesterol → cholesterol-ester-7,10,13,16,19-docosa + CoA in the endoplasmic reticulum. Acyl Coenzyme A:Cholesterol O-Acyltransferase (EC 2.3.1.26), no gene assigned.
- cholesterol-ester-7,10,13,16,19-docosa + H2O → cholesterol + DPA in the endoplasmic reticulum. Steryl-Ester Acylhydrolase (EC 3.1.1.13), no gene assigned.
- (9Z,12Z,15Z,18Z,21Z)-tetracosapentaenoyl-CoA + cholesterol → cholesterol-ester-9,12,15,18,21-tetra + CoA in the endoplasmic reticulum. Acyl Coenzyme A:Cholesterol O-Acyltransferase (EC 2.3.1.26), no gene assigned.
- cholesterol-ester-9,12,15,18,21-tetra + H2O → (9Z,12Z,15Z,18Z,21Z)-TPA + cholesterol in the endoplasmic reticulum. Steryl-Ester Acylhydrolase (EC 3.1.1.13), no gene assigned.
- (6Z,9Z,12Z,15Z,18Z,21Z)-tetracosahexaenoyl-CoA + cholesterol → cholesterol-ester-6,9,12,15,18,21-tetra + CoA in the endoplasmic reticulum. Acyl Coenzyme A:Cholesterol O-Acyltransferase (EC 2.3.1.26), no gene assigned.
- cholesterol-ester-6,9,12,15,18,21-tetra + H2O → (6Z,9Z,12Z,15Z,18Z,21Z)-THA + cholesterol in the endoplasmic reticulum. Steryl-Ester Acylhydrolase (EC 3.1.1.13), no gene assigned.
- (4Z,7Z,10Z,13Z,16Z,19Z)-docosahexaenoyl-CoA + cholesterol → cholesterol-ester-4,7,10,13,16,19-doco + CoA in the endoplasmic reticulum. Acyl Coenzyme A:Cholesterol O-Acyltransferase (EC 2.3.1.26), no gene assigned.
- cholesterol-ester-4,7,10,13,16,19-doco + H2O → cholesterol + DHA in the endoplasmic reticulum. Steryl-Ester Acylhydrolase (EC 3.1.1.13), no gene assigned.
- (11Z,14Z,17Z)-eicosatrienoyl-CoA + cholesterol → cholesterol-ester-11,14,17-eico + CoA in the endoplasmic reticulum. Acyl Coenzyme A:Cholesterol O-Acyltransferase (EC 2.3.1.26), no gene assigned.
- cholesterol-ester-11,14,17-eico + H2O → (11Z,14Z,17Z)-eicosatrienoic acid + cholesterol in the endoplasmic reticulum. Steryl-Ester Acylhydrolase (EC 3.1.1.13), no gene assigned.
- 13,16,19-docosatrienoyl-CoA + cholesterol → cholesterol-ester-13,16,19-doco + CoA in the endoplasmic reticulum. Acyl Coenzyme A:Cholesterol O-Acyltransferase (EC 2.3.1.26), no gene assigned.
- cholesterol-ester-13,16,19-doco + H2O → 13,16,19-docosatrienoic acid + cholesterol in the endoplasmic reticulum. Steryl-Ester Acylhydrolase (EC 3.1.1.13), no gene assigned.
- 10,13,16,19-docosatetraenoyl-CoA + cholesterol → cholesterol-ester-10,13,16,19-docosa + CoA in the endoplasmic reticulum. HMR_3671 (EC 2.3.1.26), no gene assigned.
- 12,15,18,21-tetracosatetraenoyl-CoA + cholesterol → cholesterol-ester-12,15,18,21-tetracosa + CoA in the endoplasmic reticulum. HMR_3672 (EC 2.3.1.26), no gene assigned.
- cholesterol-ester-12,15,18,21-tetracosa + H2O → 12,15,18,21-tetracosatetraenoic acid + cholesterol in the endoplasmic reticulum. HMR_3731 (EC 3.1.1.13), no gene assigned.
- cholesterol + linoleoyl-CoA → cholesterol-ester-lin + CoA in the endoplasmic reticulum. HMR_3673 (EC 2.3.1.26), no gene assigned.
- cholesterol-ester-lin + H2O → cholesterol + linoleate in the endoplasmic reticulum. HMR_3732 (EC 3.1.1.13), no gene assigned.
- cholesterol + gamma-linolenoyl-CoA → cholesterol-ester-gamma-lin + CoA in the endoplasmic reticulum. HMR_3674 (EC 2.3.1.26), no gene assigned.
- cholesterol-ester-gamma-lin + H2O → cholesterol + gamma-linolenate in the endoplasmic reticulum. HMR_3733 (EC 3.1.1.13), no gene assigned.
- cholesterol + dihomo-gamma-linolenoyl-CoA → cholesterol-ester-dihomo-gamma + CoA in the endoplasmic reticulum. Acyl Coenzyme A:Cholesterol O-Acyltransferase (EC 2.3.1.26), no gene assigned.
- cholesterol-ester-dihomo-gamma + H2O → cholesterol + dihomo-gamma-linolenate in the endoplasmic reticulum. Steryl-Ester Acylhydrolase (EC 3.1.1.13), no gene assigned.
- arachidonyl-CoA + cholesterol → cholesterol-ester-arach + CoA in the endoplasmic reticulum. HMR_3676 (EC 2.3.1.26), no gene assigned.
- cholesterol-ester-arach + H2O → arachidonate + cholesterol in the endoplasmic reticulum. HMR_3735 (EC 3.1.1.13), no gene assigned.
- (7Z,10Z,13Z,16Z)-docosatetraenoyl-CoA + cholesterol → cholesterol-ester-7,10,13,16-docosa + CoA in the endoplasmic reticulum. Acyl Coenzyme A:Cholesterol O-Acyltransferase (EC 2.3.1.26), no gene assigned.
- cholesterol-ester-7,10,13,16-docosa + H2O → adrenic acid + cholesterol in the endoplasmic reticulum. Steryl-Ester Acylhydrolase (EC 3.1.1.13), no gene assigned.
- (9Z,12Z,15Z,18Z)-tetracosatetraenoyl-CoA + cholesterol → cholesterol-ester-9,12,15,18-tetraco + CoA in the endoplasmic reticulum. Acyl Coenzyme A:Cholesterol O-Acyltransferase (EC 2.3.1.26), no gene assigned.
- cholesterol-ester-9,12,15,18-tetraco + H2O → (9Z,12Z,15Z,18Z)-TTA + cholesterol in the endoplasmic reticulum. Steryl-Ester Acylhydrolase (EC 3.1.1.13), no gene assigned.
- (6Z,9Z,12Z,15Z,18Z)-tetracosapentaenoyl-CoA + cholesterol → cholesterol-ester-6,9,12,15,18-tetraco + CoA in the endoplasmic reticulum. Acyl Coenzyme A:Cholesterol O-Acyltransferase (EC 2.3.1.26), no gene assigned.
- cholesterol-ester-6,9,12,15,18-tetraco + H2O → (6Z,9Z,12Z,15Z,18Z)-TPA + cholesterol in the endoplasmic reticulum. Steryl-Ester Acylhydrolase (EC 3.1.1.13), no gene assigned.
- (4Z,7Z,10Z,13Z,16Z)-docosapentaenoyl-CoA + cholesterol → cholesterol-ester-4,7,10,13,16-docosa + CoA in the endoplasmic reticulum. Acyl Coenzyme A:Cholesterol O-Acyltransferase (EC 2.3.1.26), no gene assigned.
- cholesterol-ester-4,7,10,13,16-docosa + H2O → (4Z,7Z,10Z,13Z,16Z)-DPA + cholesterol in the endoplasmic reticulum. Steryl-Ester Acylhydrolase (EC 3.1.1.13), no gene assigned.
- (11Z,14Z)-eicosadienoyl-CoA + cholesterol → cholesterol-ester-11,14-eicosa + CoA in the endoplasmic reticulum. Acyl Coenzyme A:Cholesterol O-Acyltransferase (EC 2.3.1.26), no gene assigned.
- cholesterol-ester-11,14-eicosa + H2O → (11Z,14Z)-eicosadienoic acid + cholesterol in the endoplasmic reticulum. Steryl-Ester Acylhydrolase (EC 3.1.1.13), no gene assigned.
- (13Z,16Z)-docosadienoyl-CoA + cholesterol → cholesterol-ester-13,16-docosa + CoA in the endoplasmic reticulum. Acyl Coenzyme A:Cholesterol O-Acyltransferase (EC 2.3.1.26), no gene assigned.
- cholesterol-ester-13,16-docosa + H2O → (13Z,16Z)-docosadienoic acid + cholesterol in the endoplasmic reticulum. Steryl-Ester Acylhydrolase (EC 3.1.1.13), no gene assigned.
- 10,13,16-docosatrienoyl-CoA + cholesterol → cholesterol-ester-10,13,16-docosa + CoA in the endoplasmic reticulum. HMR_3683 (EC 2.3.1.26), no gene assigned.
- cholesterol-ester-10,13,16-docosa + H2O → 10,13,16-docosatriynoic acid + cholesterol in the endoplasmic reticulum. HMR_3742 (EC 3.1.1.13), no gene assigned.
- cholesterol-ester-tridec + H2O → cholesterol + tridecylic acid in the compartment l. HMR_3539 (EC 3.1.1.13), no gene assigned.
- cholesterol-ester-penta + H2O → cholesterol + pentadecylic acid in the compartment l. HMR_3544 (EC 3.1.1.13), no gene assigned.
- cholesterol-ester-palm + H2O → cholesterol + palmitate in the compartment l. HMR_3545 (EC 3.1.1.13), no gene assigned.
- cholesterol-ester-palmn + H2O → cholesterol + palmitolate in the compartment l. HMR_3547 (EC 3.1.1.13), no gene assigned.
- cholesterol-ester-stea + H2O → cholesterol + stearate in the compartment l. HMR_3551 (EC 3.1.1.13), no gene assigned.
- cholesterol-ester-ol + H2O → cholesterol + oleate in the compartment l. HMR_3552 (EC 3.1.1.13), no gene assigned.
- cholesterol-ester-nanode + H2O → cholesterol + nonadecylic acid in the compartment l. HMR_3558 (EC 3.1.1.13), no gene assigned.
- cholesterol-ester-trico + H2O → cholesterol + tricosanoic acid in the compartment l. HMR_3569 (EC 3.1.1.13), no gene assigned.
- cholesterol-ester-tetraco + H2O → cholesterol + lignocerate in the compartment l. HMR_3570 (EC 3.1.1.13), no gene assigned.